A KEGG organism pathway
Organism: Candidatus Nanopelagicus limnae (Prokaryotes > Bacteria > Actinomycetota > Nanopelagicus)
Projected from a reference pathway through KEGG orthologs, so not all of it need apply to this organism.

Reactions
* Hydrogen sulfide => L-Cysteine. O-Acetyl-L-serine + Hydrogen sulfide <=> L-Cysteine + Acetate (R00897, EC 2.5.1.47). Catalysed by cysteine synthase: cysK (B1s21122_01755).

The pathway described above: Sulfur cycle - Candidatus Nanopelagicus limnae
KEGG pathway abam01320
Class: Pathway map

Modules complete in this genome
* Cysteine biosynthesis, serine => cysteine (M00021)
